One subsystem of esiliculosus (AuReMe/aureme_docker), a genome-scale metabolic model of an organism or community that the file does not name: 4 reactions.
The model file names no subsystems; reactions are grouped by the subsystem or pathway that their identifiers have in BiGG, VMH, KEGG or MetaCyc, so a group may be only a fragment of its pathway.

reaction | equation | compartment | EC | gene rule | PMID
arachidoyl-CoA hydrolase | arachidoyl-CoA + H2O => coenzyme A + H+ + arachidate | cytosol | - | - | -
rxn11725 | (11Z,14Z)-icosa-11,14-dienoyl-CoA + H2O <=> coenzyme A + an eicosadienoate | cytosol | - | - | -
rxn11724 | H2O + (7Z,10Z,13Z,16Z,19Z)-docosapentaenoyl-CoA => coenzyme A + (7Z,10Z,13Z,16Z,19Z)-docosapentaenoate + H+ | cytosol | - | - | -
rxn11717 | (8Z,11Z,14Z)-icosatrienoyl-CoA + H2O => coenzyme A + (8Z,11Z,14Z)-icosatrienoate + H+ | cytosol | - | - | -

Subsystem: Biosynthesis of unsaturated fatty acids